# Cardiolipin Biosynthesis CL(i-12:0/14:0/i-20:0/25:0) (SMP0231241)

Organism: Homo sapiens
Category: Metabolite Pathway / Metabolic

## Description
Cardiolipin (CL) is an important component of the inner mitochondrial membrane where it constitutes about 20% of the total lipid composition. It is essential for the optimal function of numerous enzymes that are involved in mitochondrial energy metabolism (Wikipedia). Cardiolipin biosynthesis occurs mainly in the mitochondria, but there also exists an alternative synthesis route for CDP-diacylglycerol that takes place in the endoplasmic reticulum. This second route may supplement this pathway. All membrane-localized enzymes are coloured dark green in the image. First, dihydroxyacetone phosphate (or glycerone phosphate) from glycolysis is used by the cytosolic enzyme glycerol-3-phosphate dehydrogenase [NAD(+)] to synthesize sn-glycerol 3-phosphate. Second, the mitochondrial outer membrane enzyme glycerol-3-phosphate acyltransferase esterifies an acyl-group to the sn-1 position of sn-glycerol 3-phosphate to form 1-acyl-sn-glycerol 3-phosphate (lysophosphatidic acid or LPA). Third, the enzyme 1-acyl-sn-glycerol-3-phosphate acyltransferase converts LPA into phosphatidic acid (PA or 1,2-diacyl-sn-glycerol 3-phosphate) by esterifying an acyl-group to the sn-2 position of the glycerol backbone. PA is then transferred to the inner mitochondrial membrane to continue cardiolipin synthesis. Fourth, magnesium-dependent phosphatidate cytidylyltransferase catalyzes the conversion of PA into CDP-diacylglycerol. Fifth, CDP-diacylglycerol--glycerol-3-phosphate 3-phosphatidyltransferase synthesizes phosphatidylglycerophosphate (PGP). Sixth, phosphatidylglycerophosphatase and protein-tyrosine phosphatase dephosphorylates PGP to form phosphatidylglycerol (PG). Last, cardiolipin synthase catalyzes the synthesis of cardiolipin by transferring a phosphatidyl group from a second CDP-diacylglycerol to PG. It requires a divalent metal cation cofactor.

## Proteins
Glycerol-3-phosphate dehydrogenase [NAD(+)], cytoplasmic (GPD1, P21695); 1-Acyl-sn-glycerol-3-phosphate acyltransferase epsilon (AGPAT5, Q9NUQ2); Phosphatidate cytidylyltransferase 2 (CDS2, O95674); CDP-diacylglycerol--glycerol-3-phosphate 3-phosphatidyltransferase, mitochondrial (PGS1, Q32NB8); Phosphatidylglycerophosphatase and protein-tyrosine phosphatase 1 (PTPMT1, Q8WUK0); Cardiolipin synthase (CRLS1, Q9UJA2); Glycerol-3-phosphate acyltransferase

## Genes in the diagram
GPAM

## Metabolites
Coenzyme A; Cytidine monophosphate; Cytidine triphosphate; Dihydroxyacetone phosphate; Glycerol 3-phosphate; Hydrogen Ion; Isododecanoyl-CoA; LysoPA(i-12:0/0:0); NAD; NADH; PG(16:0/16:0); Phosphate; Pyrophosphate; Tetradecanoyl-CoA ; Water

## Reactions among these elements
1. Dihydroxyacetone phosphate + NADH => Glycerol 3-phosphate + NAD; enzyme: Glycerol-3-phosphate dehydrogenase [NAD(+)], cytoplasmic (GPD1)
2. Isododecanoyl-CoA + Glycerol 3-phosphate => Coenzyme A + LysoPA(i-12:0/0:0); enzyme: Glycerol-3-phosphate acyltransferase (GPAM)

## References
PMID 16678169, PMID 21173190, PMID 22409430, PMID 16460752, PMID 24549054, PMID 7772607, PMID 14702039, PMID 17974005